Cardiolipin Biosynthesis CL(i-13:0/a-13:0/i-18:0/i-19:0) (SMP0055492, PW056409)

Organism: Homo sapiens
Category: Metabolite Pathway / Disease

Summary
Cardiolipin (CL) is an important component of the inner mitochondrial membrane where it constitutes about 20% of the total lipid composition. It is essential for the optimal function of numerous enzymes that are involved in mitochondrial energy metabolism. (Wikipedia) Cardiolipin biosynthesis occurs mainly in the mitochondria, but there also exists an alternative synthesis route for CDP-diacylglycerol that takes place in the endoplasmic reticulum. This second route may supplement this pathway. All membrane-localized enzymes are coloured dark green in the image. First, dihydroxyacetone phosphate (or glycerone phosphate) from glycolysis is used by the cytosolic enzyme glycerol-3-phosphate dehydrogenase [NAD(+)] to synthesize sn-glycerol 3-phosphate. Second, the mitochondrial outer membrane enzyme glycerol-3-phosphate acyltransferase esterifies an acyl-group to the sn-1 position of sn-glycerol 3-phosphate to form 1-acyl-sn-glycerol 3-phosphate (lysophosphatidic acid or LPA). Third, the enzyme 1-acyl-sn-glycerol-3-phosphate acyltransferase converts LPA into phosphatidic acid (PA or 1,2-diacyl-sn-glycerol 3-phosphate) by esterifying an acyl-group to the sn-2 position of the glycerol backbone. PA is then transferred to the inner mitochondrial membrane to continue cardiolipin synthesis. Fourth, magnesium-dependent phosphatidate cytidylyltransferase catalyzes the conversion of PA into CDP-diacylglycerol. Fifth, CDP-diacylglycerol--glycerol-3-phosphate 3-phosphatidyltransferase synthesizes phosphatidylglycerophosphate (PGP). Sixth, phosphatidylglycerophosphatase and protein-tyrosine phosphatase dephosphorylates PGP to form phosphatidylglycerol (PG). Last, cardiolipin synthase catalyzes the synthesis of cardiolipin by transferring a phosphatidyl group from a second CDP-diacylglycerol to PG. It requires a divalent metal cation cofactor. Newly synthesized cardiolipins undergo remodeling, a process carried out by the enzyme tafazzin. A mutated tafazzin gene disrupts this post-synthetic remodeling and causes Barth syndrome (BTHS), an X-linked human disease (PMID: 16973164). BTHS patients seem to lack acyl specificity and consequently, many potential cardiolipin species can exist (PMID: 16226238).

Proteins
Phosphatidate cytidylyltransferase 2 (CDS2, O95674); Cardiolipin synthase (CRLS1, Q9UJA2); CDP-diacylglycerol--glycerol-3-phosphate 3-phosphatidyltransferase, mitochondrial (PGS1, Q32NB8); Glycerol-3-phosphate acyltransferase 1, mitochondrial (GPAM, Q9HCL2); Glycerol-3-phosphate dehydrogenase [NAD(+)], cytoplasmic (GPD1, P21695); Phosphatidylglycerophosphatase and protein-tyrosine phosphatase 1 (PTPMT1, Q8WUK0); 1-acyl-sn-glycerol-3-phosphate acyltransferase epsilon (AGPAT5, Q9NUQ2)

Metabolites
Anteisotridecanoyl-CoA; CDP-DG(i-13:0/a-13:0); CDP-DG(i-18:0/i-19:0); CL(i-13:0/a-13:0/i-18:0/i-19:0); Coenzyme A; Cytidine monophosphate; Cytidine triphosphate; Dihydroxyacetone phosphate; Glycerol 3-phosphate; Hydrogen Ion; Isotridecanoyl-CoA; LPA(i-13:0/0:0); NAD; NADH; PA(i-13:0/a-13:0); PG(i-13:0/a-13:0); PGP(i-13:0/a-13:0); Phosphate; Pyrophosphate; Water

Steps
1. NADH + Dihydroxyacetone phosphate + Hydrogen Ion => NAD + Glycerol 3-phosphate; catalysed by Glycerol-3-phosphate dehydrogenase [NAD(+)], cytoplasmic (GPD1)
2. Isotridecanoyl-CoA + Glycerol 3-phosphate => Coenzyme A + LPA(i-13:0/0:0); catalysed by Glycerol-3-phosphate acyltransferase 1, mitochondrial (GPAM)
3. Anteisotridecanoyl-CoA + LPA(i-13:0/0:0) => Coenzyme A + PA(i-13:0/a-13:0); catalysed by 1-acyl-sn-glycerol-3-phosphate acyltransferase epsilon (AGPAT5)
4. Cytidine triphosphate + PA(i-13:0/a-13:0) => CDP-DG(i-13:0/a-13:0) + Pyrophosphate; catalysed by Phosphatidate cytidylyltransferase 2 (CDS2); EC 2.7.7.41
5. CDP-DG(i-13:0/a-13:0) + Glycerol 3-phosphate => Cytidine monophosphate + PGP(i-13:0/a-13:0); catalysed by CDP-diacylglycerol--glycerol-3-phosphate 3-phosphatidyltransferase, mitochondrial (PGS1); EC 2.7.8.5
6. PGP(i-13:0/a-13:0) + Water => PG(i-13:0/a-13:0) + Phosphate; catalysed by Phosphatidylglycerophosphatase and protein-tyrosine phosphatase 1 (PTPMT1)
7. PG(i-13:0/a-13:0) + CDP-DG(i-18:0/i-19:0) => Cytidine monophosphate + CL(i-13:0/a-13:0/i-18:0/i-19:0); catalysed by Cardiolipin synthase (CRLS1)

Linked pathways
Glycolysis via Dihydroxyacetone phosphate

References
PMID 16678169, PMID 21173190, PMID 22409430, PMID 18238778, PMID 16460752, PMID 24549054, PMID 7772607, PMID 14702039, PMID 17974005